A KEGG organism pathway
Organism: Salmonella enterica subsp. enterica serovar Dublin (Prokaryotes > Bacteria > Enterobacteria > Salmonella)
The steps and any description are KEGG's general ones. This genome's genes are matched to them by orthology.

[Reaction sequence 1]
(1) ADP => dADP. dADP + Thioredoxin disulfide + H2O <=> Thioredoxin + ADP (R02017, EC 1.17.4.1). Catalysed by ribonucleoside-diphosphate reductase alpha chain: nrdA (SeD_A2621), SeD_A3113; ribonucleoside-diphosphate reductase beta chain: nrdB (SeD_A2622), SeD_A3114.
(2) dADP <=> dATP. ATP + dADP <=> ADP + dATP (R01137, EC 2.7.4.6). Catalysed by nucleoside-diphosphate kinase: ndk (SeD_A2896).
(3) New starting compound: GDP => dGDP. dGDP + Thioredoxin disulfide + H2O <=> GDP + Thioredoxin (R02019, EC 1.17.4.1). Catalysed by ribonucleoside-diphosphate reductase alpha chain: nrdA, SeD_A3113; ribonucleoside-diphosphate reductase beta chain: nrdB, SeD_A3114.
(4) dGDP <=> dGTP. ATP + dGDP <=> ADP + dGTP (R01857, EC 2.7.4.6). Catalysed by nucleoside-diphosphate kinase: ndk.
(5) New starting compound: CDP => dCDP. dCDP + Thioredoxin disulfide + H2O <=> Thioredoxin + CDP (R02024, EC 1.17.4.1). Catalysed by ribonucleoside-diphosphate reductase alpha chain: nrdA, SeD_A3113; ribonucleoside-diphosphate reductase beta chain: nrdB, SeD_A3114.
(6) dCDP <=> dCTP. ATP + dCDP <=> ADP + dCTP (R02326, EC 2.7.4.6). Catalysed by nucleoside-diphosphate kinase: ndk.
(7) New starting compound: UDP <=> dUDP. dUDP + Thioredoxin disulfide + H2O <=> Thioredoxin + UDP (R02018, EC 1.17.4.1). Catalysed by ribonucleoside-diphosphate reductase alpha chain: nrdA, SeD_A3113; ribonucleoside-diphosphate reductase beta chain: nrdB, SeD_A3114.
(8) dUDP <=> dUTP. ATP + dUDP <=> ADP + dUTP (R02331, EC 2.7.4.6). Catalysed by nucleoside-diphosphate kinase: ndk.

[Reaction sequence 2]
(1) UDP <=> dUDP. Reaction R02018 (nrdA, SeD_A3113, nrdB, SeD_A3114), as in step 7 of reaction sequence 1.
(2) dUDP <=> dUTP. Reaction R02331 (ndk), as in step 8 of reaction sequence 1.
(3) dUTP => dUMP. dUTP + H2O <=> dUMP + Diphosphate (R02100, EC 3.6.1.23). Catalysed by dUTP diphosphatase: dut (SeD_A4118).
(4) dUMP => dTMP. dUMP + 5,10-Methylenetetrahydrofolate <=> Dihydrofolate + dTMP (R02101, EC 2.1.1.45). Catalysed by thymidylate synthase: thyA (SeD_A3328).
(5) dTMP => dTDP. ATP + dTMP <=> ADP + dTDP (R02094, EC 2.7.4.9). Catalysed by dTMP kinase: tmk (SeD_A2169).
(6) dTDP <=> dTTP. ATP + dTDP <=> ADP + dTTP (R02093, EC 2.7.4.6). Catalysed by nucleoside-diphosphate kinase: ndk.

[Reaction sequence 3]
(1) IMP => Xanthosine 5'-phosphate. IMP + NAD+ + H2O <=> Xanthosine 5'-phosphate + NADH + H+ (R01130, EC 1.1.1.205). Catalysed by IMP dehydrogenase: guaB (SeD_A2876).
(2) Xanthosine 5'-phosphate => GMP. ATP + Xanthosine 5'-phosphate + Ammonia <=> AMP + Diphosphate + GMP (R01230, EC 6.3.5.2). Catalysed by GMP synthase (glutamine-hydrolysing): SeD_A2803, SeD_A2875. Alternatively: ATP + Xanthosine 5'-phosphate + L-Glutamine + H2O <=> AMP + Diphosphate + GMP + L-Glutamate (R01231, EC 6.3.5.2). Catalysed by GMP synthase (glutamine-hydrolysing): SeD_A2803, SeD_A2875.
(3) GMP <=> GDP. ATP + GMP <=> ADP + GDP (R00332, EC 2.7.4.8). Catalysed by guanylate kinase: gmk (SeD_A4127).
(4) GDP <=> GTP. ATP + GDP <=> ADP + GTP (R00330, EC 2.7.4.6). Catalysed by nucleoside-diphosphate kinase: ndk.

[Reaction sequence 4]
(1) UMP <=> UDP. ATP + UMP <=> ADP + UDP (R00158, EC 2.7.4.22). Catalysed by uridylate kinase: pyrH (SeD_A0240).
(2) UDP <=> UTP. ATP + UDP <=> ADP + UTP (R00156, EC 2.7.4.6). Catalysed by nucleoside-diphosphate kinase: ndk.
(3) UTP => CTP. ATP + UTP + Ammonia <=> ADP + Orthophosphate + CTP (R00571, EC 6.3.4.2). Catalysed by CTP synthase: pyrG (SeD_A3267). Alternatively: ATP + UTP + L-Glutamine + H2O <=> ADP + Orthophosphate + CTP + L-Glutamate (R00573, EC 6.3.4.2). Catalysed by CTP synthase: pyrG.
(4) CTP <=> CDP. ATP + CDP <=> ADP + CTP (R00570, EC 2.7.4.6). Catalysed by nucleoside-diphosphate kinase: ndk.

[Reaction sequence 5]
(1) IMP => N6-(1,2-Dicarboxyethyl)-AMP. GTP + IMP + L-Aspartate <=> GDP + Orthophosphate + N6-(1,2-Dicarboxyethyl)-AMP (R01135, EC 6.3.4.4). Catalysed by adenylosuccinate synthase: purA (SeD_A4763).
(2) N6-(1,2-Dicarboxyethyl)-AMP => AMP. N6-(1,2-Dicarboxyethyl)-AMP <=> Fumarate + AMP (R01083, EC 4.3.2.2). Catalysed by adenylosuccinate lyase: purB (SeD_A2134).
(3) AMP <=> ADP. ATP + AMP <=> 2 ADP (R00127, EC 2.7.4.3). Catalysed by adenylate kinase: adk (SeD_A0534).
(4) ADP <=> ATP. ATP + NDP <=> ADP + Nucleoside triphosphate (R00331, EC 2.7.4.6). Catalysed by nucleoside-diphosphate kinase: ndk.

[Reaction sequence 6 (genes listed for only part of it)]
(1) AMP => IMP. Reaction R00181. No gene is listed for this step.
(2) IMP => Inosine. IMP + H2O <=> Inosine + Orthophosphate (R01126, EC 3.1.3.5, 3.1.3.-). Catalysed by 5'-nucleotidase: SeD_A0787; 5'/3'-nucleotidase: surE (SeD_A3237); 5'-nucleotidase / UDP-sugar diphosphatase: SeD_A0542; GMP/IMP 5'-nucleotidase: SeD_A3865.
(3) From the substrate of step 1: AMP => Adenosine. AMP + H2O <=> Adenosine + Orthophosphate (R00183, EC 3.1.3.5). Catalysed by 5'-nucleotidase: SeD_A0787; 5'/3'-nucleotidase: surE; 5'-nucleotidase / UDP-sugar diphosphatase: SeD_A0542.
(4) Adenosine => Inosine. Adenosine + H2O <=> Inosine + Ammonia (R01560, EC 3.5.4.4). Catalysed by adenosine deaminase: add (SeD_A1879); purine-nucleoside/S-methyl-5'-thioadenosine phosphorylase / adenosine deaminase: SeD_A2990.
(5) Inosine <=> Hypoxanthine. Inosine + Orthophosphate <=> Hypoxanthine + alpha-D-Ribose 1-phosphate (R01863, EC 2.4.2.1). Catalysed by purine-nucleoside phosphorylase: xapA (SeD_A2787); purine-nucleoside phosphorylase: deoD (SeD_A4985); purine-nucleoside/S-methyl-5'-thioadenosine phosphorylase / adenosine deaminase: SeD_A2990; purine/pyrimidine-nucleoside phosphorylase: SeD_A0429.
(6) Hypoxanthine => Xanthine. Reaction R01768 or R01769. No gene is listed for this step.
(7) Xanthine => Urate. Reaction R02103 or R02107. No gene is listed for this step.

[Reaction sequence 7 (genes listed for only part of it)]
(1) GMP => Guanosine. GMP + H2O <=> Guanosine + Orthophosphate (R01227, EC 3.1.3.5, 3.1.3.-). Catalysed by 5'-nucleotidase: SeD_A0787; 5'/3'-nucleotidase: surE; 5'-nucleotidase / UDP-sugar diphosphatase: SeD_A0542; GMP/IMP 5'-nucleotidase: SeD_A3865.
(2) Guanosine <=> Guanine. Guanosine + Orthophosphate <=> Guanine + alpha-D-Ribose 1-phosphate (R02147, EC 2.4.2.1). Catalysed by purine-nucleoside phosphorylase: xapA; purine-nucleoside phosphorylase: deoD; purine-nucleoside/S-methyl-5'-thioadenosine phosphorylase / adenosine deaminase: SeD_A2990; purine/pyrimidine-nucleoside phosphorylase: SeD_A0429.
(3) Guanine => Xanthine. Reaction R01676. No gene is listed for this step.
(4) Xanthine => Urate. Reaction R02103 or R02107. No gene is listed for this step.

[Further reactions]
- AMP => Adenine. AMP + H2O <=> Adenine + D-Ribose 5-phosphate (R00182, EC 3.2.2.4). Catalysed by AMP nucleosidase: amn (SeD_A2344); pyrimidine/purine-5'-nucleotide nucleosidase: SeD_A3291.
- Adenine <=> AMP. AMP + Diphosphate <=> Adenine + 5-Phospho-alpha-D-ribose 1-diphosphate (R00190, EC 2.4.2.7). Catalysed by adenine phosphoribosyltransferase: apt (SeD_A0527).
- Hypoxanthine => IMP. IMP + Diphosphate <=> Hypoxanthine + 5-Phospho-alpha-D-ribose 1-diphosphate (R01132, EC 2.4.2.8). Catalysed by hypoxanthine phosphoribosyltransferase: hpt (SeD_A0185).
- GMP => IMP. IMP + Ammonia + NADP+ <=> GMP + NADPH + H+ (R01134, EC 1.7.1.7). Catalysed by GMP reductase: guaC (SeD_A0153).
- dGTP => Deoxyguanosine. dGTP + H2O <=> Deoxyguanosine + Triphosphate (R01856, EC 3.1.5.1). Catalysed by dGTPase: dgt (SeD_A0228).
- dGMP => Deoxyguanosine. dGMP + H2O <=> Deoxyguanosine + Orthophosphate (R01968, EC 3.1.3.5, 3.1.3.89). Catalysed by 5'-nucleotidase: SeD_A0787; 5'/3'-nucleotidase: surE; 5'-nucleotidase: SeD_A2295; 5'-deoxynucleotidase: SeD_A2680; 5'-nucleotidase / UDP-sugar diphosphatase: SeD_A0542.
- Deoxyguanosine <=> Guanine. Deoxyguanosine + Orthophosphate <=> Guanine + 2-Deoxy-D-ribose 1-phosphate (R01969, EC 2.4.2.1). Catalysed by purine-nucleoside phosphorylase: xapA; purine-nucleoside phosphorylase: deoD.
- Guanine => GMP. GMP + Diphosphate <=> Guanine + 5-Phospho-alpha-D-ribose 1-diphosphate (R01229, EC 2.4.2.22, 2.4.2.8). Catalysed by hypoxanthine phosphoribosyltransferase: hpt; xanthine phosphoribosyltransferase: gpt (SeD_A0347).
- dGMP <=> dGDP. ATP + dGMP <=> ADP + dGDP (R02090, EC 2.7.4.8). Catalysed by guanylate kinase: gmk.
- CMP => Cytosine. CMP + H2O <=> Cytosine + D-Ribose 5-phosphate (R00510, EC 3.2.2.10). Catalysed by pyrimidine/purine-5'-nucleotide nucleosidase: SeD_A3291.
- Cytosine => Uracil. Cytosine + H2O <=> Uracil + Ammonia (R00974, EC 3.5.4.1). Catalysed by cytosine/creatinine deaminase: SeD_A3694.
- Uracil => UMP. UMP + Diphosphate <=> Uracil + 5-Phospho-alpha-D-ribose 1-diphosphate (R00966, EC 2.4.2.9). Catalysed by uracil phosphoribosyltransferase: upp (SeD_A2866).
- UMP => Uridine. UMP + H2O <=> Uridine + Orthophosphate (R00963, EC 3.1.3.5, 3.1.3.-). Catalysed by 5'-nucleotidase: SeD_A0787; 5'/3'-nucleotidase: surE; pyrimidine 5'-nucleotidase: yjjG (SeD_A4973); 5'-nucleotidase / UDP-sugar diphosphatase: SeD_A0542.
- Uridine => UMP. ATP + Uridine <=> ADP + UMP (R00964, EC 2.7.1.48). Catalysed by uridine kinase: udk (SeD_A2463).
- UMP => Uracil. UMP + H2O <=> Uracil + D-Ribose 5-phosphate (R12955, EC 3.2.2.10). Catalysed by pyrimidine/purine-5'-nucleotide nucleosidase: SeD_A3291.
- Uridine => UMP. GTP + Uridine <=> GDP + UMP (R00968, EC 2.7.1.48). Catalysed by uridine kinase: udk.
- Uridine => Uracil. Uridine + H2O <=> Uracil + D-Ribose (R01080, EC 3.2.2.3, 3.2.2.8). Catalysed by pyrimidine-specific ribonucleoside hydrolase: SeD_A0765; non-specific riboncleoside hydrolase: SeD_A0056.
- Uridine <=> Uracil. Uridine + Orthophosphate <=> Uracil + alpha-D-Ribose 1-phosphate (R01876, EC 2.4.2.2, 2.4.2.3). Catalysed by uridine phosphorylase: udp (SeD_A4355); purine/pyrimidine-nucleoside phosphorylase: SeD_A0429.
- CMP => Cytidine. CMP + H2O <=> Cytidine + Orthophosphate (R00511, EC 3.1.3.5, 3.1.3.-). Catalysed by 5'-nucleotidase: SeD_A0787; 5'/3'-nucleotidase: surE; pyrimidine 5'-nucleotidase: yjjG; 5'-nucleotidase / UDP-sugar diphosphatase: SeD_A0542.
- Cytidine => CMP. ATP + Cytidine <=> ADP + CMP (R00513, EC 2.7.1.48). Catalysed by uridine kinase: udk.
- CMP <=> CDP. ATP + CMP <=> ADP + CDP (R00512, EC 2.7.4.25). Catalysed by CMP/dCMP kinase: cmk (SeD_A1045).
- Cytidine => CMP. GTP + Cytidine <=> GDP + CMP (R00517, EC 2.7.1.48). Catalysed by uridine kinase: udk.
- Cytidine => Uridine. Cytidine + H2O <=> Uridine + Ammonia (R01878, EC 3.5.4.5). Catalysed by cytidine deaminase: cdd (SeD_A2530).
- Cytidine => Cytosine. Cytidine + H2O <=> Cytosine + D-Ribose (R02137, EC 3.2.2.8). Catalysed by pyrimidine-specific ribonucleoside hydrolase: SeD_A0765; non-specific riboncleoside hydrolase: SeD_A0056.
- Cytidine <=> Cytosine. Cytidine + Orthophosphate <=> Cytosine + alpha-D-Ribose 1-phosphate (R02296, EC 2.4.2.2). Catalysed by purine/pyrimidine-nucleoside phosphorylase: SeD_A0429.
- dCTP => dCMP. dCTP + H2O <=> dCMP + Diphosphate (R01668, EC 3.6.1.65). Catalysed by (d)CTP diphosphatase: SeD_A2045.
- dUMP => dUDP. ATP + dUMP <=> ADP + dUDP (R02098, EC 2.7.4.9). Catalysed by dTMP kinase: tmk.
- dUMP => Deoxyuridine. dUMP + H2O <=> Deoxyuridine + Orthophosphate (R02102, EC 3.1.3.5, 3.1.3.89, 3.1.3.-). Catalysed by 5'-nucleotidase: SeD_A0787; 5'/3'-nucleotidase: surE; 5'-nucleotidase: SeD_A2295; 5'-deoxynucleotidase: SeD_A2680; pyrimidine 5'-nucleotidase: yjjG; 5'-nucleotidase / UDP-sugar diphosphatase: SeD_A0542.
- Deoxyuridine => dUMP. ATP + Deoxyuridine <=> ADP + dUMP (R02099, EC 2.7.1.21). Catalysed by thymidine kinase: tdk (SeD_A1578).
- dCMP => Deoxycytidine. dCMP + H2O <=> Deoxycytidine + Orthophosphate (R01664, EC 3.1.3.5, 3.1.3.89, 3.1.3.-). Catalysed by 5'-nucleotidase: SeD_A0787; 5'/3'-nucleotidase: surE; 5'-nucleotidase: SeD_A2295; 5'-deoxynucleotidase: SeD_A2680; pyrimidine 5'-nucleotidase: yjjG; 5'-nucleotidase / UDP-sugar diphosphatase: SeD_A0542.
- dCMP <=> dCDP. ATP + dCMP <=> ADP + dCDP (R01665, EC 2.7.4.25). Catalysed by CMP/dCMP kinase: cmk.
- Deoxycytidine => Deoxyuridine. Deoxycytidine + H2O <=> Deoxyuridine + Ammonia (R02485, EC 3.5.4.5). Catalysed by cytidine deaminase: cdd.
- dCTP => dUTP. dCTP + H2O <=> dUTP + Ammonia (R02325, EC 3.5.4.13). Catalysed by dCTP deaminase: dcd (SeD_A2462).
- dTMP => Thymidine. dTMP + H2O <=> Thymidine + Orthophosphate (R01569, EC 3.1.3.5, 3.1.3.89, 3.1.3.-). Catalysed by 5'-nucleotidase: SeD_A0787; 5'/3'-nucleotidase: surE; 5'-nucleotidase: SeD_A2295; 5'-deoxynucleotidase: SeD_A2680; pyrimidine 5'-nucleotidase: yjjG; 5'-nucleotidase / UDP-sugar diphosphatase: SeD_A0542.
- Thymidine => dTMP. ATP + Thymidine <=> ADP + dTMP (R01567, EC 2.7.1.21). Catalysed by thymidine kinase: tdk.
- dTMP => Thymine. dTMP + H2O <=> Thymine + 2-Deoxy-D-ribose 1-phosphate (R12956, EC 3.2.2.10). Catalysed by pyrimidine/purine-5'-nucleotide nucleosidase: SeD_A3291.
- Thymidine <=> Thymine. Thymidine + Orthophosphate <=> Thymine + 2-Deoxy-D-ribose 1-phosphate (R01570, EC 2.4.2.2, 2.4.2.4). Catalysed by thymidine phosphorylase: deoA (SeD_A4983); purine/pyrimidine-nucleoside phosphorylase: SeD_A0429.
- dTTP => dTMP. dTTP + H2O <=> dTMP + Diphosphate (R11323, EC 3.6.1.9, 3.6.1.-). Catalysed by nucleoside triphosphate diphosphatase: SeD_A3268; nucleoside triphosphate pyrophosphatase: maf (SeD_A3731).
- Inosine <=> IMP. ATP + Inosine <=> ADP + IMP (R01131, EC 2.7.1.73). Catalysed by inosine kinase: gsk (SeD_A0538).
- Adenosine <=> Adenine. Adenosine + Orthophosphate <=> Adenine + alpha-D-Ribose 1-phosphate (R01561, EC 2.4.2.1). Catalysed by purine-nucleoside phosphorylase: xapA; purine-nucleoside phosphorylase: deoD; purine-nucleoside/S-methyl-5'-thioadenosine phosphorylase / adenosine deaminase: SeD_A2990; purine/pyrimidine-nucleoside phosphorylase: SeD_A0429.
- Xanthine => Xanthosine 5'-phosphate. Xanthosine 5'-phosphate + Diphosphate <=> Xanthine + 5-Phospho-alpha-D-ribose 1-diphosphate (R02142, EC 2.4.2.22, 2.4.2.8). Catalysed by hypoxanthine phosphoribosyltransferase: hpt; xanthine phosphoribosyltransferase: gpt.
- Xanthosine 5'-phosphate => Xanthosine. Xanthosine 5'-phosphate + H2O <=> Xanthosine + Orthophosphate (R02719, EC 3.1.3.5). Catalysed by 5'-nucleotidase: SeD_A0787; 5'/3'-nucleotidase: surE; 5'-nucleotidase / UDP-sugar diphosphatase: SeD_A0542.
- Xanthosine <=> Xanthine. Xanthosine + Orthophosphate <=> Xanthine + alpha-D-Ribose 1-phosphate (R02297, EC 2.4.2.1). Catalysed by purine-nucleoside phosphorylase: xapA; purine-nucleoside phosphorylase: deoD; purine/pyrimidine-nucleoside phosphorylase: SeD_A0429.
- ATP => AMP. ATP + H2O <=> AMP + Diphosphate (R00087, EC 3.6.1.9). Catalysed by nucleoside triphosphate diphosphatase: SeD_A3268.
- ATP => dATP. ATP + Formate <=> dATP + CO2 + H2O (R11634, EC 1.1.98.6). Catalysed by ribonucleoside-triphosphate reductase (formate): nrdD (SeD_A4832).
- GTP => GMP. GTP + H2O <=> GMP + Diphosphate (R00426, EC 3.6.1.9). Catalysed by nucleoside triphosphate diphosphatase: SeD_A3268.
- GTP => dGTP. GTP + Formate <=> dGTP + CO2 + H2O (R11633, EC 1.1.98.6). Catalysed by ribonucleoside-triphosphate reductase (formate): nrdD.
- UTP => UMP. UTP + H2O <=> UMP + Diphosphate (R00662, EC 3.6.1.9, 3.6.1.-). Catalysed by nucleoside triphosphate diphosphatase: SeD_A3268; nucleoside triphosphate pyrophosphatase: maf; UTP pyrophosphatase: SeD_A3578.
- UTP => dUTP. UTP + Formate <=> dUTP + CO2 + H2O (R11635, EC 1.1.98.6). Catalysed by ribonucleoside-triphosphate reductase (formate): nrdD.
- CTP => CMP. CTP + H2O <=> CMP + Diphosphate (R00515, EC 3.6.1.65, 3.6.1.9, 3.6.1.-). Catalysed by nucleoside triphosphate diphosphatase: SeD_A3268; nucleoside triphosphate pyrophosphatase: maf; (d)CTP diphosphatase: SeD_A2045.
- CTP => dCTP. CTP + Formate <=> dCTP + CO2 + H2O (R11636, EC 1.1.98.6). Catalysed by ribonucleoside-triphosphate reductase (formate): nrdD.
- Guanosine <=> GMP. ATP + Guanosine <=> ADP + GMP (R01228, EC 2.7.1.73). Catalysed by inosine kinase: gsk.
- XTP => Xanthosine 5'-phosphate. XTP + H2O <=> Xanthosine 5'-phosphate + Diphosphate (R02720, EC 3.6.1.66). Catalysed by XTP/dITP diphosphohydrolase: rdgB (SeD_A3446).
- dIDP <=> dITP. ATP + dIDP <=> ADP + dITP (R03530, EC 2.7.4.6). Catalysed by nucleoside-diphosphate kinase: ndk.
- dITP => 2'-Deoxyinosine 5'-phosphate. dITP + H2O <=> 2'-Deoxyinosine 5'-phosphate + Diphosphate (R03531, EC 3.6.1.66). Catalysed by XTP/dITP diphosphohydrolase: rdgB.
- 2'-Deoxyinosine 5'-phosphate => Deoxyinosine. 2'-Deoxyinosine 5'-phosphate + H2O <=> Deoxyinosine + Orthophosphate (R12958, EC 3.1.3.5, 3.1.3.89). Catalysed by 5'-nucleotidase: SeD_A0787; 5'/3'-nucleotidase: surE; 5'-nucleotidase: SeD_A2295; 5'-deoxynucleotidase: SeD_A2680; 5'-nucleotidase / UDP-sugar diphosphatase: SeD_A0542.
- Deoxyinosine <=> Hypoxanthine. Deoxyinosine + Orthophosphate <=> Hypoxanthine + 2-Deoxy-D-ribose 1-phosphate (R02748, EC 2.4.2.1). Catalysed by purine-nucleoside phosphorylase: xapA; purine-nucleoside phosphorylase: deoD.
- XTP => XDP. XTP + H2O <=> XDP + Orthophosphate (R12589, EC 3.6.1.73). Catalysed by inosine/xanthosine triphosphatase: SeD_A4996.
- ITP => IDP. ITP + H2O <=> IDP + Orthophosphate (R00719, EC 3.6.1.73). Catalysed by inosine/xanthosine triphosphatase: SeD_A4996.
- IDP <=> ITP. ATP + IDP <=> ADP + ITP (R00722, EC 2.7.4.6). Catalysed by nucleoside-diphosphate kinase: ndk.
- dAMP <=> dADP. ATP + dAMP <=> ADP + dADP (R01547, EC 2.7.4.3). Catalysed by adenylate kinase: adk.
- dAMP => Deoxyadenosine. dAMP + H2O <=> Deoxyadenosine + Orthophosphate (R02088, EC 3.1.3.5, 3.1.3.89). Catalysed by 5'-nucleotidase: SeD_A0787; 5'/3'-nucleotidase: surE; 5'-nucleotidase: SeD_A2295; 5'-deoxynucleotidase: SeD_A2680; 5'-nucleotidase / UDP-sugar diphosphatase: SeD_A0542.
- Deoxyadenosine => Deoxyinosine. Deoxyadenosine + H2O <=> Deoxyinosine + Ammonia (R02556, EC 3.5.4.4). Catalysed by adenosine deaminase: add.
- Deoxyadenosine <=> Adenine. Deoxyadenosine + Orthophosphate <=> Adenine + 2-Deoxy-D-ribose 1-phosphate (R02557, EC 2.4.2.1). Catalysed by purine-nucleoside phosphorylase: xapA; purine-nucleoside phosphorylase: deoD.

The pathway described above: Nucleotide metabolism - Salmonella enterica subsp. enterica serovar Dublin
KEGG pathway sed01232
Class: Pathway map

[Modules complete in this genome]
- Adenine ribonucleotide biosynthesis, IMP => ADP,ATP (M00049)
- Guanine ribonucleotide biosynthesis, IMP => GDP,GTP (M00050)
- Pyrimidine ribonucleotide biosynthesis, UMP => UDP/UTP,CDP/CTP (M00052)
- Deoxyribonucleotide biosynthesis, ADP/GDP/CDP/UDP => dATP/dGTP/dCTP/dUTP (M00053)
- Pyrimidine deoxyribonucleotide biosynthesis, UDP => dTTP (M00938)
